blankName (saracardoso/Metabolic_Models): Vitamin B6 metabolism
Organism: Homo sapiens
11 reactions and 8 genes.

1. MAR04064, EC 3.1.3.74
   H2O + pyridoxal-phosphate -> Pi + pyridoxal  (cytosol)
   Genes: SH3BP1 or ENSG00000100101 or PHOSPHO2 or KLHL23 or PDXP
   Evidence: PMID 1322411, 14522954 Closed in the default model.

2. MAR04065, EC 2.7.1.35
   ATP + pyridoxal -> ADP + H+ + pyridoxal-phosphate  (cytosol)
   Genes: PDXK
   Evidence: PMID 6088736

3. MAR04071, EC 1.1.3.12, 1.4.3.5
   H2O2 + pyridoxal <-> O2 + pyridoxine  (cytosol)
   Genes: PNPO
   Evidence: PMID 6088736, 9601034

4. MAR04066, EC 2.7.1.35
   ATP + pyridoxine -> ADP + H+ + pyridoxine-phosphate  (cytosol)
   Genes: PDXK
   Evidence: PMID 6088736

5. MAR04067, EC 1.4.3.5
   O2 + pyridoxine-phosphate -> H2O2 + pyridoxal-phosphate  (cytosol)
   Genes: PNPO
   Evidence: PMID 6088736, 9601034

6. MAR08725, EC 3.1.3.74
   H2O + pyridoxine-phosphate -> Pi + pyridoxine  (cytosol)
   Genes: PHOSPHO2 or PDXP

7. MAR08102, EC 1.2.3.1
   H2O + O2 + pyridoxal -> 4-pyridoxate + H2O2  (cytosol)
   Genes: AOX1

8. MAR04068, EC 2.7.1.35
   ATP + pyridoxamine -> ADP + H+ + pyridoxamine-phosphate  (cytosol)
   Genes: PDXK
   Evidence: PMID 6088736

9. MAR04069, EC 1.4.3.5
   H2O + O2 + pyridoxamine-phosphate -> H+ + H2O2 + NH3 + pyridoxal-phosphate  (cytosol)
   Genes: PNPO
   Evidence: PMID 6088736, 9601034

10. MAR08724, EC 3.1.3.74
   H2O + pyridoxamine-phosphate -> Pi + pyridoxamine  (cytosol)
   Genes: PHOSPHO2 or PDXP

11. MAR04070, EC 1.4.3.5
   H2O + O2 + pyridoxamine -> H+ + H2O2 + NH3 + pyridoxal  (cytosol)
   Genes: PNPO
   Evidence: PMID 6088736, 9601034

Genes: SH3BP1, ENSG00000100101, PHOSPHO2, KLHL23, PDXP, PDXK, PNPO, AOX1